NAD metabolism in Salmonella enterica subsp enterica serovar Heidelberg str SL476
Subsystem of AGORA2 Salmonella enterica subsp enterica serovar Heidelberg str SL476, a genome-scale metabolic model of Salmonella enterica subsp enterica serovar Heidelberg str SL476, version 2.01. It holds 21 reactions and 29 genes.

1. L-aspartate oxidase, EC 1.4.3.16
   L-aspartate + H2O + O2 -> Hydrogen peroxide + Ammonium + Oxaloacetate  (cytosol)
   Genes: SEHA_RS14155 or WP_000989177.1

2. L-aspartate oxidase, EC 1.4.3.16
   L-aspartate + Fumarate -> H+ + Iminoaspartate + Succinate  (cytosol)

3. quinolinate synthase, EC 4.1.99.-
   Dihydroxyacetone phosphate + Iminoaspartate -> 2 H2O + phosphate + quinolinate(2-)  (cytosol)
   Genes: 454169.8.881.peg

4. Nicotinate-Nucleotide Diphosphorylase (Carboxylating), EC 2.4.2.19
   2 H+ + 5-Phospho-alpha-D-ribose 1-diphosphate + quinolinate(2-) -> CO2 + Nicotinate D-ribonucleotide + Diphosphate  (cytosol)
   Genes: 454169.8.226.peg

5. Nicotinate-Nucleotide Adenylyltransferase, EC 2.7.7.1, 2.7.7.18
   ATP + H+ + Nicotinate D-ribonucleotide -> Deamino-NAD+ + Diphosphate  (cytosol)
   Genes: 454169.8.782.peg

6. NAD synthase (nh3), EC 6.3.1.5, 6.3.5.1
   ATP + Deamino-NAD+ + Ammonium -> AMP + H+ + NAD+ + Diphosphate  (cytosol)
   Genes: 454169.8.1405.peg

7. NAD Synthase (Glutamine-Hydrolysing), EC 6.3.5.1
   ATP + Deamino-NAD+ + L-glutamine + H2O -> AMP + L-glutamate + H+ + NAD+ + Diphosphate  (cytosol)
   Genes: WP_000970046.1

8. Deamino-NAD+ Nucleotidohydrolase, EC 3.6.1.9
   Deamino-NAD+ + H2O <-> AMP + 2 H+ + Nicotinate D-ribonucleotide  (cytosol)
   Genes: WP_000750754.1

9. Nicotinate-nucleotide dimethylbenzimidazole phosphoribosyltransferase, EC 2.4.2.21
   5,6-Dimethylbenzimidazole + Nicotinate D-ribonucleotide -> N1-(5-Phospho-alpha-D-ribosyl)-5,6-dimethylbenzimidazole + H+ + Nicotinate  (cytosol)
   Genes: SEHA_RS11230 or WP_001193983.1

10. NAPRTase, EC 2.4.2.11
   H+ + Nicotinate + 5-Phospho-alpha-D-ribose 1-diphosphate -> Nicotinate D-ribonucleotide + Diphosphate  (cytosol)
   Genes: SEHA_RS05795 or WP_000191413.1

11. Nicotinate D-Ribonucleotide Phosphohydrolase, EC 3.1.3.-, 3.1.3.5
   H2O + Nicotinate D-ribonucleotide -> Nicotinate D-ribonucleoside + phosphate  (cytosol)
   Genes: SEHA_RS21500 or SEHA_RS03410

12. nucleotide phosphatase, EC 2.4.2.1
   H+ + Nicotinate + alpha-D-Ribose 1-phosphate <-> Nicotinate D-ribonucleoside + phosphate  (cytosol)
   Genes: SEHA_RS24040 or (WP_001119748.1 or WP_000224870.1)

13. L-aspartate oxidase, EC 1.4.3.16
   L-aspartate + O2 -> Hydrogen peroxide + H+ + Iminoaspartate  (cytosol)
   Genes: 454169.8.2749.peg

14. NAD diphosphatase, EC 3.6.1.22, 3.6.1.9
   H2O + NAD+ -> AMP + 2 H+ + NMN  (cytosol)
   Genes: WP_000750754.1

15. nicotinamide-nucleotide adenylyltransferase, EC 2.7.7.1, 2.7.7.18
   ATP + H+ + NMN -> NAD+ + Diphosphate  (cytosol)
   Genes: SEHA_RS24090 or SEHA_RS04165

16. NMN phosphatase, EC 3.1.3.2
   ADP + H+ + NMN -> ATP + N-Ribosylnicotinamide  (cytosol)
   Genes: SEHA_RS24090 or SEHA_RS00785

17. Purine-Nucleoside Phosphorylase, EC 2.4.2.-, 2.4.2.1
   phosphate + N-Ribosylnicotinamide <-> H+ + Nicotinamide + alpha-D-Ribose 1-phosphate  (cytosol)
   Genes: SEHA_RS24040 or (WP_000224870.1 or WP_001119748.1)

18. nicotinamidase, EC 3.5.1.19
   H2O + Nicotinamide -> Nicotinate + Ammonium  (cytosol)
   Genes: SEHA_RS07345

19. NAD Kinase, EC 2.7.1.23
   ATP + NAD+ -> ADP + H+ + NADP+  (cytosol)
   Genes: SEHA_RS14350 or SEHA_RS25380

20. NAD kinase (dTTP), EC 2.7.1.23
   dTTP + NAD+ -> dTDP + H+ + NADP+  (cytosol)
   Genes: SEHA_RS14350 or SEHA_RS25380

21. NAD(P) transhydrogenase (B-specific), EC 1.6.1.1
   NAD+ + NADPH <-> NADH + NADP+  (cytosol)
   Genes: (SEHA_RS21570 or WP_001120791.1) or SEHA_RS08490 or (WP_000014056.1 or SEHA_RS08495)